Organism: Rattus norvegicus
Category: Metabolic
Propagated by homology from PW024490

## Description
A triglyceride (TG, triacylglycerol, TAG, or triacylglyceride) is an ester derived from glycerol and three fatty acids. Triglycerides are the main constituents of body fat in humans and other animals, as well as vegetable fat. They are also present in the blood to enable the bidirectional transference of adipose fat and blood glucose from the liver, and are a major component of human skin oils. (Wikipedia) De novo biosynthesis of triglycerides is also known as the phosphatidic acid pathway, and it is mainly associated with the liver and adipose tissue. All membrane-localized enzymes are coloured dark green in the image. First, dihydroxyacetone phosphate (or glycerone phosphate) from glycolysis is used by the cytosolic enzyme glycerol-3-phosphate dehydrogenase [NAD(+)] to synthesize sn-glycerol 3-phosphate. Second, the mitochondrial outer membrane enzyme glycerol-3-phosphate acyltransferase esterifies an acyl-group to the sn-1 position of sn-glycerol 3-phosphate to form 1-acyl-sn-glycerol 3-phosphate (lysophosphatidic acid or LPA). The next three steps are localized to the endoplasmic reticulum membrane. The enzyme 1-acyl-sn-glycerol-3-phosphate acyltransferase converts LPA into phosphatidic acid (1,2-diacyl-sn-glycerol 3-phosphate) by esterifying an acyl-group to the sn-2 position of the glycerol backbone. Next, magnesium-dependent phosphatidate phosphatase catalyzes the conversion of phosphatidic acid into diacylglycerol. Last, the enzyme diacylglycerol O-acyltransferase synthesizes triacylglycerol from diacylglycerol and a fatty acyl-CoA.

## Proteins
Glycerol-3-phosphate dehydrogenase [NAD(+)], cytoplasmic (Gpd1, Q5I0F4)

## Metabolites
Adrenoyl-CoA; Coenzyme A; DG(22:1(13Z)/18:2(9Z,12Z)/0:0); Dihydroxyacetone phosphate; Erucoyl-CoA; Glycerol 3-phosphate; Hydrogen Ion; Linoleoyl-CoA; LysoPA(22:1(13Z)/0:0); NAD; NADH; PA(22:1(13Z)/18:2(9Z,12Z)); Phosphate; TG(22:1(13Z)/18:2(9Z,12Z)/22:4(7Z,10Z,13Z,16Z)); Water

## Reactions among these elements
1. Dihydroxyacetone phosphate + NADH => Glycerol 3-phosphate + NAD; catalyst: Glycerol-3-phosphate dehydrogenase [NAD(+)], cytoplasmic
2. Erucoyl-CoA + Glycerol 3-phosphate => Coenzyme A + LysoPA(22:1(13Z)/0:0); catalyst: Glycerol-3-phosphate acyltransferase (Gpat2)
3. LysoPA(22:1(13Z)/0:0) + Linoleoyl-CoA => Coenzyme A + PA(22:1(13Z)/18:2(9Z,12Z)); catalyst: 1-Acyl-sn-glycerol-3-phosphate acyltransferase
4. PA(22:1(13Z)/18:2(9Z,12Z)) + Water => DG(22:1(13Z)/18:2(9Z,12Z)/0:0) + Phosphate; catalyst: Phosphatidate phosphatase
5. DG(22:1(13Z)/18:2(9Z,12Z)/0:0) + Adrenoyl-CoA => TG(22:1(13Z)/18:2(9Z,12Z)/22:4(7Z,10Z,13Z,16Z)) + Coenzyme A; catalyst: Diacylglycerol O-acyltransferase

Pathway: De Novo Triacylglycerol Biosynthesis TG(22:1(13Z)/18:2(9Z,12Z)/22:4(7Z,10Z,13Z,16Z)) (PW174099)